One subsystem of AGORA 1.03 Cellulosilyticum lentocellum DSM 5427, a genome-scale metabolic model of Cellulosilyticum lentocellum DSM 5427: 19 reactions and 24 genes.

1. Adenosylhomocysteinase
   S-Adenosyl-L-homocysteine + H2O ⇌ Adenosine + L-homocysteine  (cytosol)
   Genes: g.2732.peg.196 or g.2732.peg.2829

2. O-Acetyl-L-homoserine acetate-lyase
   O-Acetyl-L-homoserine + Reduced thioredoxin + thiosulfate(2-) ⇌ acetate + H+ + L-homocysteine + Sulfite + Oxidized thioredoxin  (cytosol)
   Genes: g.2732.peg.1938 or g.2732.peg.238

3. cysteine synthase (Thiosulfate)
   O-Acetyl-L-serine + Reduced thioredoxin + thiosulfate(2-) ⇌ acetate + L-cysteine + H+ + Sulfite + Oxidized thioredoxin  (cytosol)
   Genes: g.2732.peg.3543 or g.2732.peg.3792

4. Cysteine Desulfhydrase, EC 4.4.1.1, 4.4.1.28, 4.4.1.8
   L-cysteine + H2O → Hydrogen sulfide + Ammonium + pyruvate  (cytosol)
   Genes: g.2732.peg.254

5. O-acetylhomoserine (thiol)-lyase, EC 2.5.1.49
   O-Acetyl-L-homoserine + Hydrogen sulfide → acetate + H+ + L-homocysteine  (cytosol)
   Genes: g.2732.peg.1938 or g.2732.peg.238

6. Cystathionine Beta-Synthase, EC 4.2.1.22
   L-homocysteine + L-serine → L-cystathionine + H2O  (cytosol)
   Genes: g.2732.peg.612 or g.2732.peg.612

7. Cystathionine G-Lyase, EC 4.4.1.1
   L-cystathionine + H2O → 2-Oxobutanoate + L-cysteine + Ammonium  (cytosol)
   Genes: g.2732.peg.254

8. Methionine Synthase, EC 2.1.1.13
   5-Methyltetrahydrofolate + L-homocysteine → H+ + L-methionine + 5,6,7,8-Tetrahydrofolate  (cytosol)
   Genes: (g.2732.peg.1697 or g.2732.peg.225) or g.2732.peg.1354

9. Methionine Adenosyltransferase, EC 2.5.1.6
   ATP + H2O + L-methionine → S-Adenosyl-L-methionine + phosphate + Diphosphate  (cytosol)
   Genes: g.2732.peg.1972

10. cysteine synthase, EC 2.5.1.47, 2.5.1.65
   O-Acetyl-L-serine + Hydrogen sulfide → acetate + L-cysteine + H+  (cytosol)
   Genes: g.2732.peg.3543 or g.2732.peg.3792

11. O-succinylhomoserine lyase (H2S), irreversible, EC 2.5.1.-, 2.5.1.48
   Hydrogen sulfide + O-Succinyl-L-homoserine → H+ + L-homocysteine + Succinate  (cytosol)
   Genes: g.2732.peg.1938 or g.2732.peg.238

12. S-adenosylhomocysteine nucleosidase reversible, EC 3.2.2.9
   S-Adenosyl-L-homocysteine + H2O ⇌ Adenine + S-Ribosyl-L-homocysteine  (cytosol)
   Genes: g.2732.peg.2723 and g.2732.peg.2723

13. S-ribosylhomocysteine cleavage enzyme, EC 4.4.1.21
   S-Ribosyl-L-homocysteine → 4,5-dihydroxy-2,3-pentanedione + L-homocysteine  (cytosol)
   Genes: g.2732.peg.2886

14. homoserine O-trans-acetylase, EC 2.3.1.31
   Acetyl-CoA + L-homoserine ⇌ O-Acetyl-L-homoserine + CoA  (cytosol)
   Genes: g.2732.peg.1636

15. homoserine O-succinyltransferase, EC 2.3.1.46
   L-homoserine + Succinyl-CoA → CoA + O-Succinyl-L-homoserine  (cytosol)
   Genes: g.2732.peg.1434

16. 3-Mercaptolactate:NAD+ Oxidoreductase
   3-Mercaptolactate + NAD+ ⇌ H+ + 3-mercaptopyruvate + NADH  (cytosol)
   Genes: g.2732.peg.3388

17. 3-Mercaptopyruvate Sulfurtransferase, EC 2.8.1.2
   hydrogen cyanide + 3-mercaptopyruvate → H+ + pyruvate + thiocyanate  (cytosol)
   Genes: g.2732.peg.2809

18. Serine acetyltransferase (EC 2.3.1.30)
   Acetyl-CoA + L-serine → O-Acetyl-L-serine + CoA  (cytosol)
   Genes: g.2732.peg.3408 or g.2732.peg.1266

19. L-Serine Ammonia-Lyase Ec:4.3.1.17
   L-serine → Ammonium + pyruvate  (cytosol)
   Genes: (g.2732.peg.2483 or g.2732.peg.801) and (g.2732.peg.2755 or g.2732.peg.326)

Genes: g.2732.peg.196, g.2732.peg.2829, g.2732.peg.2723, g.2732.peg.1938, g.2732.peg.238, g.2732.peg.254, g.2732.peg.3543, g.2732.peg.3792, g.2732.peg.612, g.2732.peg.1636, g.2732.peg.1434, g.2732.peg.3388, g.2732.peg.2809, g.2732.peg.1972, g.2732.peg.1697, g.2732.peg.225, g.2732.peg.1354, g.2732.peg.2886, g.2732.peg.3408, g.2732.peg.1266, g.2732.peg.2483, g.2732.peg.801, g.2732.peg.2755, g.2732.peg.326

Subsystem: Methionine and cysteine metabolism